Pathway: Homologous recombination - Borreliella burgdorferi JD1
KEGG pathway bbj03440
Organism: Borreliella burgdorferi JD1 (Prokaryotes > Bacteria > Spirochaetota > Borreliella)
Derived from the reference map by orthology, which does not show that the pathway is active here.
Only part of this genome's gene assignments is listed here.
Class: Genetic Information Processing > Replication and repair

## Genes
dnaG (BbuJD1_0710): DNA primase [K02316; EC 2.7.7.101]
polA (BbuJD1_0548): DNA polymerase I [K02335; EC 2.7.7.7]
BbuJD1_0579: DNA polymerase III subunit alpha [K02337; EC 2.7.7.7]
dnaN (BbuJD1_0438): DNA polymerase III subunit beta [K02338; EC 2.7.7.7]
BbuJD1_0829: putative Exonuclease SbcD-like protein [K03547]
ruvB (BbuJD1_0022): holliday junction DNA helicase RuvB [K03551; EC 5.6.2.4]
recA (BbuJD1_0131): recombination protein RecA [K03553]
recD (BbuJD1_0632): exodeoxyribonuclease V alpha subunit [K03581; EC 3.1.11.5]
recB (BbuJD1_0633): exodeoxyribonuclease V beta subunit [K03582; EC 3.1.11.5]
recG (BbuJD1_0581): ATP-dependent DNA helicase RecG [K03655; EC 5.6.2.4]
pcrA (BbuJD1_0607): ATP-dependent DNA helicase PcrA [K03657; EC 5.6.2.4]
priA (BbuJD1_0014): primosomal protein N' (replication factor Y) (superfamily II helicase) [K04066; EC 5.6.2.4]
recJ (BbuJD1_0254): single-stranded-DNA-specific exonuclease [K07462; EC 3.1.-.-]
